One subsystem of AGORA2 Salmonella enterica subsp enterica serovar Enteritidis str 18569, a genome-scale metabolic model of Salmonella enterica subsp enterica serovar Enteritidis str 18569, version 2.01: 22 reactions and 25 genes.

- 2-oxoadipate(2-) + CoA + NAD+ → CO2 + glutaryl-CoA(5-) + NADH in the cytosol. 2-oxodipate:lipoamide 2-oxidoreductase(decarboxylating and acceptor-succinylating), encoded by WP_000972965.1.
- N2-Acetyl-L-aminoadipyl-delta-phosphate + NADPH → N2-Acetyl-L-aminoadipate semialdehyde + NADP+ + phosphate in the cytosol. Lysine biosynthesis AAA pathway 2/AcetylCoA to Lysine, encoded by WP_000799940.1 or WP_001289141.1 or SEE18569_RS01485. MetaNetX MNXR22677.
- H2O + Lysopine + NADP+ ⇌ H+ + L-lysine + NADPH + Pyruvate in the cytosol. N2-(D-1-carboxylethyl)-L-lysine:NADP+ oxidoreductase (L-lysine-forming), encoded by WP_000412192.1 or SEE18569_RS17100.
- L-lysine ⇌ (3S)-3,6-Diaminohexanoate in the cytosol. Lysine 2,3-aminomutase (EC 5.4.3.2), encoded by SEE18569_RS20300. MetaNetX MNXR3345.
- H+ + L-lysine → 1,5-Diaminopentane + CO2 in the cytosol. lysine decarboxylase (EC 4.1.1.18), encoded by (WP_001278580.1 or WP_000978691.1) or SEE18569_RS05795 or SEE18569_RS17780. MetaNetX MNXR3346.
- 1,5-Diaminopentane + 2-Oxoglutarate → L-glutamate + H2O + H+ + Piperideine in the cytosol. Cadaverine aminotranferase, no gene assigned.
- 5-Aminopentanoate + 2-Oxoglutarate ⇌ L-glutamate + 5-Oxopentanoate in the cytosol. 5-aminopentanoate:2-oxoglutarate aminotransferase (EC 2.6.1.48), no gene assigned. MetaNetX MNXR30727.
- 2-Oxoglutarate + N-Succinyl-LL-2,6-diaminoheptanedioate ⇌ L-glutamate + N-Succinyl-2-L-amino-6-oxoheptanedioate in the cytosol. succinyldiaminopimelate transaminase (EC 2.6.1.17), encoded by 696867.3.4049_8.peg. MetaNetX MNXR32377.
- H2O + NAD+ + 5-Oxopentanoate ⇌ Glutarate + 2 H+ + NADH in the cytosol. glutarate-semialdehyde:NAD+ oxidoreductase (EC 1.2.1.20), no gene assigned. MetaNetX MNXR4009.
- ATP + CoA + Glutarate → ADP + glutaryl-CoA(5-) + phosphate in the cytosol. glutaryl-CoA synthetase (EC 6.2.1.6), no gene assigned.
- 2 H2O + NAD+ + Piperideine → 5-Aminopentanoate + H+ + NADH in the cytosol. Piperideine dehydrogenase (EC 1.5.1), no gene assigned.
- L-lysine ⇌ D-lysine in the cytosol. Lysine racemase, encoded by SEE18569_RS06685 or SEE18569_RS21995.
- D-lysine ⇌ 2,5-Diaminohexanoate in the cytosol. D-2,6-Diaminohexanoic acid 5,6-aminomutase, encoded by WP_000045254.1.
- L-Aspartate 4-semialdehyde + Pyruvate ⇌ 4-hydroxy-tetrahydrodipicolinate + H2O + H+ in the cytosol. 4-hydroxy-tetrahydrodipicolinate synthase, encoded by 696867.3.4350.peg.
- 4-hydroxy-tetrahydrodipicolinate + H+ + NADH ⇌ H2O + NAD+ + 2,3,4,5-Tetrahydrodipicolinate in the cytosol. 4-hydroxy-tetrahydrodipicolinate reductase, encoded by 696867.3.656.peg.
- H2O + Succinyl-CoA + 2,3,4,5-Tetrahydrodipicolinate → CoA + N-Succinyl-2-L-amino-6-oxoheptanedioate in the cytosol. tetrahydrodipicolinate succinylase (EC 2.3.1.117), encoded by 696867.3.2611.peg. MetaNetX MNXR5036.
- H2O + N6-Acetyl-LL-2,6-diaminoheptanedioate ⇌ LL-2,6-Diaminoheptanedioate + Acetate in the cytosol. N-acetyl-L,L-diaminopimelate deacetylase (EC 3.5.1.47), encoded by 696867.3.995_17.peg. MetaNetX MNXR6536.
- LL-2,6-Diaminoheptanedioate ⇌ meso-2,6-Diaminoheptanedioate in the cytosol. diaminopimelate epimerase (EC 5.1.1.7), encoded by SEE18569_RS22170 or WP_001160671.1. MetaNetX MNXR1432.
- meso-2,6-Diaminoheptanedioate + H+ → CO2 + L-lysine in the cytosol. diaminopimelate decarboxylase (EC 4.1.1.20), encoded by 696867.3.1749_21.peg or 696867.3.4019_21.peg. MetaNetX MNXR1430.
- S-Adenosyl-L-methionine + Peptidyl-L-lysine → Protein N6-Methyl-L-Lysine + S-Adenosyl-L-homocysteine in the cytosol. HMR 6975 (EC 2.1.1.43), encoded by SEE18569_RS07250. Rhea 51739; KEGG R03875.
- Protein N6-Methyl-L-Lysine + S-Adenosyl-L-methionine → Protein N6,N6-dimethyl-L-lysine + S-Adenosyl-L-homocysteine in the cytosol. S-Adenosyl-L-Methionine:Cytochrome-C-L-Lysine N6-Methyltransferase (EC 2.1.1.43), encoded by SEE18569_RS07250. Rhea 54199; KEGG R04866.
- H2O + N-Succinyl-LL-2,6-diaminoheptanedioate → LL-2,6-Diaminoheptanedioate + Succinate in the cytosol. succinyl-diaminopimelate desuccinylase (EC 3.5.1.18), encoded by 696867.3.4344.peg. MetaNetX MNXR4792.

Genes: WP_000972965.1, 696867.3.656.peg, 696867.3.4350.peg, WP_000799940.1, WP_001289141.1, SEE18569_RS01485, WP_000412192.1, SEE18569_RS17100, WP_000045254.1, 696867.3.995_17.peg, 696867.3.1749_21.peg, 696867.3.4019_21.peg, SEE18569_RS22170, WP_001160671.1, SEE18569_RS07250, SEE18569_RS20300, WP_001278580.1, WP_000978691.1, SEE18569_RS05795, SEE18569_RS17780, SEE18569_RS06685, SEE18569_RS21995, 696867.3.4344.peg, 696867.3.4049_8.peg, 696867.3.2611.peg

Subsystem: Lysine metabolism